Glutamate metabolism in an organism or community that the file does not name
Subsystem of SRR9220281.asm1 (Gibbons-Lab/2021_microbiome_course_data), a genome-scale metabolic model of an organism or community that the file does not name. It holds 7 reactions and 13 genes.
The model file names no subsystems; reactions are grouped by the subsystem or pathway that their identifiers have in BiGG, VMH, KEGG or MetaCyc, so a group may be only a fragment of its pathway.

1. Glutaminase, EC 1.4.1.13, 1.4.7.1, 3.5.1.2, 3.5.1.38, 4.3.3.6, 6.3.4.2, 6.3.5.2, 6.3.5.4, 6.3.5.5
   L-Glutamine + H2O → L-Glutamate + Ammonium  (periplasm)
   Genes: k141_26_35
   Rhea 15889, 15890; KEGG R00256; MetaNetX MNXR100030

2. Glutamine synthetase, EC 6.3.1.2
   ATP + L-Glutamate + Ammonium → ADP + L-Glutamine + H+ + Phosphate  (cytosol)
   Genes: k141_1_100
   Rhea 16169, 16170; KEGG R00253; MetaNetX MNXR100024

3. Glutaminase, EC 1.4.1.13, 1.4.7.1, 3.5.1.2, 3.5.1.38, 4.3.3.6, 6.3.4.2, 6.3.5.2, 6.3.5.4, 6.3.5.5
   L-Glutamine + H2O → L-Glutamate + Ammonium  (cytosol)
   Genes: k141_13_49 or k141_59_14 or k141_74_98 or k141_74_99 or (k141_75_28 and k141_75_29)
   Rhea 15889, 15890; KEGG R00256; MetaNetX MNXR100030

4. Glutamate dehydrogenase  NAD, EC 1.4.1.2, 1.4.1.3, 1.4.1.4
   L-Glutamate + H2O + NAD+ ⇌ 2-Oxoglutarate + H+ + NADH + Ammonium  (cytosol)
   Genes: k141_66_12
   Rhea 15133, 15134; KEGG R00243; MetaNetX MNXR100085

5. Glutamate dehydrogenase (NADP), EC 1.4.1.13, 1.4.1.3, 1.4.1.4
   L-Glutamate + H2O + NADP+ ⇌ 2-Oxoglutarate + H+ + NADPH + Ammonium  (cytosol)
   Genes: k141_66_12 or (k141_13_49 and k141_16_7)
   Rhea 11612, 11613; KEGG R00248; MetaNetX MNXR100086

6. Glutamate synthase  NADH2, EC 1.4.1.14
   2-Oxoglutarate + L-Glutamine + H+ + NADH → 2 L-Glutamate + NAD+  (cytosol)
   Genes: k141_13_49 or k141_16_7 or k141_1_132 or (k141_16_6 and k141_16_7) or (k141_16_64 and k141_16_7)
   Rhea 13753, 13754; KEGG R00093; MetaNetX MNXR100289

7. Glutamate synthase (NADPH), EC 1.4.1.13
   2-Oxoglutarate + L-Glutamine + H+ + NADPH → 2 L-Glutamate + NADP+  (cytosol)
   Genes: k141_13_49 or k141_16_7 or k141_1_132 or (k141_13_49 and k141_16_7) or (k141_16_6 and k141_16_7)
   Rhea 15501, 15502; KEGG R00114; MetaNetX MNXR100291